ah2.chip9.200301_constrained (YahyaFarooqi/AntiGEM): Tyrosine, Tryptophan, and Phenylalanine Metabolism
Organism: Bacillus subtilis subsp. subtilis str. 168
12 reactions and 13 genes.
The model file names no subsystems; reactions are grouped by the subsystem or pathway that their identifiers have in BiGG, VMH, KEGG or MetaCyc, so a group may be only a fragment of its pathway.

- D-Erythrose 4-phosphate + H2O + Phosphoenolpyruvate -> 2-Dehydro-3-deoxy-D-arabino-heptonate 7-phosphate + Phosphate in the cytosol. 3-deoxy-D-arabino-heptulosonate 7-phosphate synthetase (EC 2.5.1.54), encoded by aroX [BSU29750]. Rhea 14718, 14719; KEGG R01826; MetaNetX MNXR97218.
- 2-Dehydro-3-deoxy-D-arabino-heptonate 7-phosphate -> 3-Dehydroquinate + Phosphate in the cytosol. 3-dehydroquinate synthase (EC 4.2.3.4), encoded by aroB [BSU22700]. Rhea 21968, 21970; KEGG R03083; MetaNetX MNXR97447.
- 3-Dehydroquinate -> 3-Dehydroshikimate + H2O in the cytosol. 3-dehydroquinate dehydratase, irreversible (EC 4.2.1.10), encoded by aroC [BSU23080]. Rhea 21099, 21097; KEGG R03084; MetaNetX MNXR97449.
- 3-Dehydroshikimate + H+ + NADPH -> NADP+ + Shikimate in the cytosol. Shikimate dehydrogenase (EC 1.1.1.25, 1.1.1.282), encoded by aroE [BSU25660]. Rhea 17739, 17738; KEGG R02413; MetaNetX MNXR104378.
- ATP + Shikimate -> ADP + H+ + Shikimate 5-phosphate in the cytosol. Shikimate kinase (EC 2.7.1.71), encoded by aroK [BSU03150]. Rhea 13121, 13122; KEGG R02412; MetaNetX MNXR104379.
- Phosphoenolpyruvate + Shikimate 5-phosphate -> 5-O-(1-Carboxyvinyl)-3-phosphoshikimate + Phosphate in the cytosol. 3-phosphoshikimate 1-carboxyvinyltransferase (EC 2.5.1.19), encoded by aroA [BSU22600]. Rhea 21259, 21257; KEGG R03460; MetaNetX MNXR103226.
- 5-O-(1-Carboxyvinyl)-3-phosphoshikimate -> Chorismate + Phosphate in the cytosol. Chorismate synthase (EC 4.2.3.5), encoded by aroF [BSU22710]. Rhea 21020, 21023; KEGG R01714; MetaNetX MNXR96709.
- Chorismate -> Prephenate in the cytosol. Chorismate mutase (EC 5.4.99.5), encoded by aroH [BSU22690] or thrR [BSU27910] or aroX [BSU29750]. Rhea 13897, 13899; KEGG R01715; MetaNetX MNXR96708.
- NAD+ + Prephenate -> 3-(4-Hydroxyphenyl)pyruvate + CO2 + NADH in the cytosol. Prephenate dehydrogenase (EC 1.3.1.12), encoded by tyrA [BSU22610]. Rhea 13872, 13870; KEGG R01728; MetaNetX MNXR103121.
- 3-(4-Hydroxyphenyl)pyruvate + L-Glutamate -> 2-Oxoglutarate + L-Tyrosine in the cytosol. Tyrosine transaminase (EC 2.6.1.57, 2.6.1.5, 2.6.1.9, 2.6.1.1), encoded by hisC [BSU22620] or hisH [BSU34890]. Rhea 15094, 15096; KEGG R00734; MetaNetX MNXR105000.
- H+ + Prephenate -> CO2 + H2O + Phenylpyruvate in the cytosol. Prephenate dehydratase (EC 4.2.1.91, 4.2.1.51), encoded by pheA [BSU27900]. Rhea 21648, 21649; KEGG R01373; MetaNetX MNXR126086.
- L-Glutamate + Phenylpyruvate -> 2-Oxoglutarate + L-Phenylalanine in the cytosol. Phenylalanine transaminase (EC 2.6.1.57, 2.6.1.5, 2.6.1.9, 2.6.1.1), encoded by hisC [BSU22620] or hisH [BSU34890]. Rhea 25153, 25155; KEGG R00694; MetaNetX MNXR126234.

Genes: aroX, aroH, thrR, aroF, aroC, aroB, hisC, hisH, tyrA, pheA, aroE, aroK, aroA